Cardiolipin Biosynthesis CL(12:0/14:1(11Z)/22:0/22:1(11Z)) (SMP0005763, PW006561)

Organism: Saccharomyces cerevisiae
Category: Metabolite Pathway / Metabolic

Summary
The biosynthesis of cardiolipin (CL) begins in the endoplasmic reticulum. Glycerone phosphate interacts with an NADPH resulting in the release of NADP and glycerol 3-phosphate. Glycerol 3-phosphate reacts with glycerol-3-phosphate O-acyltransferase resulting in the release of 1-acyl-sn-glycerol 3-phosphate (lysophosphatidic acid or LysoPA). The resulting compound reacts with an acyl-CoA via lysophosphatidate acyltransferase, resulting in the release of a phosphatidic acid (PA or 1,2-diacyl-sn-glycerol 3-phosphate). Phosphatidic acid is transported to the mitochondrial outer membrane. Once in, it gets transported into the mitochondrial inner membrane. The phosphatidic acid reacts with cytidine triphosphate through a phosphatidate cytidyltransferase resulting in the release of a CDP-diacylglycerol (CDP-DG). The resulting compound reacts with a glycerol 3-phosphate through a CDP-diacylglycerol-glycerol-3-phosphate 3-phosphatidyltransferase resulting in the release of cytidine monophosphate and phosphatidylglycerophosphate (PGP). PGP reacts with phosphatidylglycerophosphatase GEP4 resulting in the release of phosphatidylglycerol (PG). PG reacts with a CDP-DG through a cardiolipin synthase resulting in the release of CL and cytidine monophosphate. Cardiolipin remodelling begins with the removal of an acyl chain to form 1-monolysocardiolipin (1-MLCL) via the lipase Cld1p. This is followed by the enzyme Taz1p transferring an acyl chain from a phospholipid (e.g. phosphatidylcholine) to reform cardiolipin.

Steps
1. Hydrogen Ion + Glycerone phosphate + NADPH => NADP + Glycerol 3-phosphate
2. (2E)-Hexadecenoyl-CoA + Glycerol 3-phosphate => Coenzyme A + 1-palmitoylglycerol 3-phosphate; catalyst: Glycerol-3-phosphate O-acyltransferase (GPT2, SCT1)
3. Palmityl-CoA + 1-palmitoylglycerol 3-phosphate => Coenzyme A + PA(12:0/14:1(11Z)); catalyst: oleoyl-CoA: lysophosphatidate acyltransferase (LOA1, ALE1, TGL4, SLC1, TGL5)
4. Transport: PA(12:0/14:1(11Z)) [Endoplasmic Reticulum] => PA(12:0/14:1(11Z)) [Mitochondrial Outer Membrane]; transporter: ERMES COMPLEX (MMM1, MDM12, MDM10, MDM34)
5. Transport: PA(12:0/14:1(11Z)) [Mitochondrial Outer Membrane] => PA(12:0/14:1(11Z)) [Inner Membrane]; transporter: Ups1/Mdm35p heterodimer (UPS1, MDM35)
6. PA(12:0/14:1(11Z)) + Cytidine triphosphate + Hydrogen Ion => CDP-DG(12:0/14:1(11Z)) + Pyrophosphate; catalyst: Phosphatidate cytidylyltransferase (CDS1, TAM41); EC 2.7.7.41
7. CDP-DG(12:0/14:1(11Z)) + Glycerol 3-phosphate => Cytidine monophosphate + PGP(16:0/16:0) + Hydrogen Ion; catalyst: CDP-diacylglycerol--glycerol-3-phosphate 3-phosphatidyltransferase (PGS1); EC 2.7.8.5
8. Water + PGP(16:0/16:0) => PG(16:0/16:0) + Phosphate; catalyst: Phosphatidylglycerophosphatase GEP4, mitochondrial (GEP4); EC 3.1.3.27
9. PG(16:0/16:0) + CDP-DG(16:0/16:0) => Cytidine monophosphate + Hydrogen Ion + CL(12:0/14:1(11Z)/22:0/22:1(11Z)); catalyst: Cardiolipin synthase (CMP-forming) (CRD1); EC 2.7.8.41
10. CL(12:0/14:1(11Z)/22:0/22:1(11Z)) => CL(12:0/14:1(11Z)/22:0/22:1(11Z)) (the change is not specified)
11. CL(12:0/14:1(11Z)/22:0/22:1(11Z)) => 1-MLCL(0:0/16:0/16:0/16:0); catalyst: lipase Cldp1 (CENPK1137D_3078)
12. 1-MLCL(0:0/16:0/16:0/16:0) => 2-MLCL(16:0/16:0/16:0/0:0)
13. 2-MLCL(16:0/16:0/16:0/0:0) => 2-MLCL(16:0/16:0/16:0/0:0) (the change is not specified)
14. 2-MLCL(16:0/16:0/16:0/0:0) => CL(12:0/14:1(11Z)/22:0/22:1(11Z)); catalyst: transacylase Taz1p (CENPK1137D_1833)

Proteins
Glycerol-3-phosphate O-acyltransferase 2 (GPT2, P36148); Glycerol-3-phosphate O-acyltransferase 1 (SCT1, P32784); acyl-CoA:lyso-phospholipid acyltransferase (ALE1, Q08548); Probable 1-acyl-sn-glycerol-3-phosphate acyltransferase (SLC1, P33333); Lipase 4 (TGL4, P36165); Lysophosphatidic acid:oleoyl-CoA acyltransferase 1 (LOA1, Q06508); Lipase 5 (TGL5, Q12043); CDP-diacylglycerol--glycerol-3-phosphate 3-phosphatidyltransferase (PGS1, P25578); Phosphatidate cytidylyltransferase, mitochondrial (TAM41, P53230); Phosphatidylglycerophosphatase GEP4, mitochondrial (GEP4, P38812); Protein UPS1, mitochondrial (UPS1, Q05776); Mitochondrial distribution and morphology protein 34 (MDM34, P53083); Phosphatidate cytidylyltransferase (CDS1, P38221); Mitochondrial distribution and morphology protein 35 (MDM35, O60200); Maintenance of mitochondrial morphology protein 1 (MMM1, P41800); Mitochondrial distribution and morphology protein 10 (MDM10, P18409); Mitochondrial distribution and morphology protein 12 (MDM12, Q92328); Cardiolipin synthase (CMP-forming) (CRD1, Q07560); lipase Cldp1 (CENPK1137D_3078, N1P9W4); transacylase Taz1p (CENPK1137D_1833, N1NWI7)

Metabolites
(2E)-Hexadecenoyl-CoA; 1-MLCL(0:0/16:0/16:0/16:0); 1-palmitoylglycerol 3-phosphate; 2-MLCL(16:0/16:0/16:0/0:0); CDP-DG(12:0/14:1(11Z)); CDP-DG(16:0/16:0); CL(12:0/14:1(11Z)/22:0/22:1(11Z)); Coenzyme A; Cytidine monophosphate; Cytidine triphosphate; Glycerol 3-phosphate; Glycerone phosphate; Hydrogen Ion; NADP; NADPH; PA(12:0/14:1(11Z)); PG(16:0/16:0); PGP(16:0/16:0); Palmityl-CoA; Phosphate; Pyrophosphate; Water

References
PMID 8196651, PMID 7961476, PMID 15210723, PMID 7476212, PMID 8789261, PMID 9169874, PMID 11544256, PMID 8196765, PMID 24374639, PMID 7608137, PMID 1332308, PMID 8972579, PMID 8203164